# Cardiolipin Biosynthesis CL(a-13:0/i-14:0/15:0/i-19:0) (PW591263)

Organism: Bos taurus
Category: Metabolic
Propagated by homology from PW396922

## Summary
Cardiolipin (CL) is an important component of the inner mitochondrial membrane where it constitutes about 20% of the total lipid composition. It is essential for the optimal function of numerous enzymes that are involved in mitochondrial energy metabolism (Wikipedia). Cardiolipin biosynthesis occurs mainly in the mitochondria, but there also exists an alternative synthesis route for CDP-diacylglycerol that takes place in the endoplasmic reticulum. This second route may supplement this pathway. All membrane-localized enzymes are coloured dark green in the image. First, dihydroxyacetone phosphate (or glycerone phosphate) from glycolysis is used by the cytosolic enzyme glycerol-3-phosphate dehydrogenase [NAD(+)] to synthesize sn-glycerol 3-phosphate. Second, the mitochondrial outer membrane enzyme glycerol-3-phosphate acyltransferase esterifies an acyl-group to the sn-1 position of sn-glycerol 3-phosphate to form 1-acyl-sn-glycerol 3-phosphate (lysophosphatidic acid or LPA). Third, the enzyme 1-acyl-sn-glycerol-3-phosphate acyltransferase converts LPA into phosphatidic acid (PA or 1,2-diacyl-sn-glycerol 3-phosphate) by esterifying an acyl-group to the sn-2 position of the glycerol backbone. PA is then transferred to the inner mitochondrial membrane to continue cardiolipin synthesis. Fourth, magnesium-dependent phosphatidate cytidylyltransferase catalyzes the conversion of PA into CDP-diacylglycerol. Fifth, CDP-diacylglycerol--glycerol-3-phosphate 3-phosphatidyltransferase synthesizes phosphatidylglycerophosphate (PGP). Sixth, phosphatidylglycerophosphatase and protein-tyrosine phosphatase dephosphorylates PGP to form phosphatidylglycerol (PG). Last, cardiolipin synthase catalyzes the synthesis of cardiolipin by transferring a phosphatidyl group from a second CDP-diacylglycerol to PG. It requires a divalent metal cation cofactor.

## Proteins
Glycerol-3-phosphate dehydrogenase [NAD(+)], cytoplasmic (GPD1, Q5EA88); Glycerol-3-phosphate dehydrogenase [NAD(+)], cytoplasmic (GPD1, Q2HJE6); Phosphatidate cytidylyltransferase 2 (CDS2, A0JNC1); CDP-diacylglycerol--glycerol-3-phosphate 3-phosphatidyltransferase, mitochondrial (PGS1, Q2KJ28); Glycerol-3-phosphate acyltransferase; 1-Acyl-sn-glycerol-3-phosphate acyltransferase epsilon; Phosphatidylglycerophosphatase and protein-tyrosine phosphatase 1; Cardiolipin synthase

## Genes in the diagram
GPAM, AGPAT4, PTPMT1, CRLS1

## Metabolites
Anteisotridecanoyl-CoA; CDP-DG(a-13:0/i-14:0); Coenzyme A; Cytidine monophosphate; Cytidine triphosphate; Dihydroxyacetone phosphate; Glycerol 3-phosphate; Hydrogen Ion; Isotetradecanoyl-CoA; LysoPA(a-13:0/0:0); NAD; NADH; PA(a-13:0/i-14:0); PG(16:0/16:0); PGP(a-13:0/i-14:0); Phosphate; Pyrophosphate; Water

## Reactions among these elements
1. Dihydroxyacetone phosphate + NADH => Glycerol 3-phosphate + NAD; enzyme: Glycerol-3-phosphate dehydrogenase [NAD(+)], cytoplasmic (GPD1)
2. Anteisotridecanoyl-CoA + Glycerol 3-phosphate => Coenzyme A + LysoPA(a-13:0/0:0); enzyme: Glycerol-3-phosphate acyltransferase
3. LysoPA(a-13:0/0:0) + Isotetradecanoyl-CoA => PA(a-13:0/i-14:0) + Coenzyme A; enzyme: 1-Acyl-sn-glycerol-3-phosphate acyltransferase epsilon
4. Cytidine triphosphate + PA(a-13:0/i-14:0) => Pyrophosphate + CDP-DG(a-13:0/i-14:0); enzyme: Phosphatidate cytidylyltransferase 2
5. CDP-DG(a-13:0/i-14:0) + Glycerol 3-phosphate => PGP(a-13:0/i-14:0) + Cytidine monophosphate; enzyme: CDP-diacylglycerol--glycerol-3-phosphate 3-phosphatidyltransferase, mitochondrial